Lysine biosynthesis - Acidipropionibacterium acidipropionici CGMCC 1.2230
KEGG pathway aaci00300
Organism: Acidipropionibacterium acidipropionici CGMCC 1.2230 (Prokaryotes > Bacteria > Actinomycetota > Acidipropionibacterium)
The steps and any description are KEGG's general ones. This genome's genes are matched to them by orthology.
Class: Metabolism > Amino acid metabolism

Lysine biosynthesis, succinyl-DAP pathway, aspartate => lysine (module M00016, partly present):
(1) L-Aspartate => 4-Phospho-L-aspartate. ATP + L-Aspartate <=> ADP + 4-Phospho-L-aspartate (R00480, EC 2.7.2.4). Catalysed by aspartate kinase: ASQ49_01660.
(2) 4-Phospho-L-aspartate => L-Aspartate 4-semialdehyde. Reaction R02291. No gene is listed for this step.
(3) L-Aspartate 4-semialdehyde => (2S,4S)-4-Hydroxy-2,3,4,5-tetrahydrodipicolinate. L-Aspartate 4-semialdehyde + Pyruvate <=> (2S,4S)-4-Hydroxy-2,3,4,5-tetrahydrodipicolinate + H2O (R10147, EC 4.3.3.7). Catalysed by 4-hydroxy-tetrahydrodipicolinate synthase: ASQ49_15315.
(4) (2S,4S)-4-Hydroxy-2,3,4,5-tetrahydrodipicolinate => 2,3,4,5-Tetrahydrodipicolinate. 2,3,4,5-Tetrahydrodipicolinate + NAD+ + H2O <=> (2S,4S)-4-Hydroxy-2,3,4,5-tetrahydrodipicolinate + NADH + H+ (R04198, EC 1.17.1.8). Catalysed by 4-hydroxy-tetrahydrodipicolinate reductase: ASQ49_11050. Alternatively: 2,3,4,5-Tetrahydrodipicolinate + NADP+ + H2O <=> (2S,4S)-4-Hydroxy-2,3,4,5-tetrahydrodipicolinate + NADPH + H+ (R04199, EC 1.17.1.8). Catalysed by 4-hydroxy-tetrahydrodipicolinate reductase: ASQ49_11050.
(5) 2,3,4,5-Tetrahydrodipicolinate => N-Succinyl-2-L-amino-6-oxoheptanedioate. Succinyl-CoA + 2,3,4,5-Tetrahydrodipicolinate + H2O <=> CoA + N-Succinyl-2-L-amino-6-oxoheptanedioate (R04365, EC 2.3.1.117). Catalysed by 2,3,4,5-tetrahydropyridine-2,6-dicarboxylate N-succinyltransferase: ASQ49_15370.
(6) N-Succinyl-2-L-amino-6-oxoheptanedioate <=> N-Succinyl-LL-2,6-diaminoheptanedioate. N-Succinyl-LL-2,6-diaminoheptanedioate + 2-Oxoglutarate <=> N-Succinyl-2-L-amino-6-oxoheptanedioate + L-Glutamate (R04475, EC 2.6.1.17). Catalysed by acetylornithine/N-succinyldiaminopimelate aminotransferase: ASQ49_09830, argD (ASQ49_11730); N-succinyldiaminopimelate aminotransferase: ASQ49_05930.
(7) N-Succinyl-LL-2,6-diaminoheptanedioate => LL-2,6-Diaminoheptanedioate. N-Succinyl-LL-2,6-diaminoheptanedioate + H2O <=> Succinate + LL-2,6-Diaminoheptanedioate (R02734, EC 3.5.1.18). Catalysed by succinyl-diaminopimelate desuccinylase: ASQ49_15365.
(8) LL-2,6-Diaminoheptanedioate <=> meso-2,6-Diaminoheptanedioate (R02735, EC 5.1.1.7). Catalysed by diaminopimelate epimerase: ASQ49_13540.
(9) meso-2,6-Diaminoheptanedioate => L-Lysine. meso-2,6-Diaminoheptanedioate <=> L-Lysine + CO2 (R00451, EC 4.1.1.20). Catalysed by diaminopimelate decarboxylase: ASQ49_03120, ASQ49_12040.

Further reactions:
- 2-Oxoadipate <=> L-2-Aminoadipate. L-2-Aminoadipate + 2-Oxoglutarate <=> 2-Oxoadipate + L-Glutamate (R01939, EC 2.6.1.39). Catalysed by 2-aminoadipate transaminase: ASQ49_05150, ASQ49_06570.
- meso-2,6-Diaminoheptanedioate => UDP-N-acetylmuramoyl-L-alanyl-gamma-D-glutamyl-meso-2,6-diaminopimelate. ATP + UDP-N-acetylmuramoyl-L-alanyl-D-glutamate + meso-2,6-Diaminoheptanedioate <=> ADP + Orthophosphate + UDP-N-acetylmuramoyl-L-alanyl-gamma-D-glutamyl-meso-2,6-diaminopimelate (R02788, EC 6.3.2.13). Catalysed by UDP-N-acetylmuramoyl-L-alanyl-D-glutamate--2,6-diaminopimelate ligase: ASQ49_14795.
- UDP-N-acetylmuramoyl-L-alanyl-gamma-D-glutamyl-meso-2,6-diaminopimelate => UDP-N-acetylmuramoyl-L-alanyl-D-glutamyl-6-carboxy-L-lysyl-D-alanyl-D-alanine. ATP + UDP-N-acetylmuramoyl-L-alanyl-gamma-D-glutamyl-meso-2,6-diaminopimelate + D-Alanyl-D-alanine <=> ADP + Orthophosphate + UDP-N-acetylmuramoyl-L-alanyl-D-glutamyl-6-carboxy-L-lysyl-D-alanyl-D-alanine (R04617, EC 6.3.2.10). Catalysed by UDP-N-acetylmuramoyl-tripeptide--D-alanyl-D-alanine ligase: ASQ49_14790.
- L-Homoserine <=> L-Aspartate 4-semialdehyde. L-Homoserine + NAD+ <=> L-Aspartate 4-semialdehyde + NADH + H+ (R01773, EC 1.1.1.3). Catalysed by homoserine dehydrogenase: ASQ49_12045.
- L-Homoserine <=> L-Aspartate 4-semialdehyde. L-Homoserine + NADP+ <=> L-Aspartate 4-semialdehyde + NADPH + H+ (R01775, EC 1.1.1.3). Catalysed by homoserine dehydrogenase: ASQ49_12045.
